A KEGG organism pathway
Organism: Neisseria gonorrhoeae FA 1090 (Prokaryotes > Bacteria > Betaproteobacteria > Neisseria)
Derived from the reference map by orthology, which does not show that the pathway is active here.

## Reactions
- 1D-myo-Inositol 3-phosphate => myo-Inositol. 1D-myo-Inositol 3-phosphate + H2O <=> myo-Inositol + Orthophosphate (R01187, EC 3.1.3.25). Catalysed by myo-inositol-1(or 4)-monophosphatase: NGO_0671, NGO_2161.
- Inositol 1-phosphate => myo-Inositol. Inositol 1-phosphate + H2O <=> myo-Inositol + Orthophosphate (R01185, EC 3.1.3.25). Catalysed by myo-inositol-1(or 4)-monophosphatase: NGO_0671, NGO_2161.
- Glycerone phosphate => D-Glyceraldehyde 3-phosphate. D-Glyceraldehyde 3-phosphate <=> Glycerone phosphate (R01015, EC 5.3.1.1). Catalysed by triosephosphate isomerase (TIM): NGO_0017.
- myo-Inositol 4-phosphate => myo-Inositol. myo-Inositol 4-phosphate + H2O <=> myo-Inositol + Orthophosphate (R01186, EC 3.1.3.25). Catalysed by myo-inositol-1(or 4)-monophosphatase: NGO_0671, NGO_2161.

This pathway is Inositol phosphate metabolism - Neisseria gonorrhoeae FA 1090.
KEGG pathway ngo00562
Class: Metabolism > Carbohydrate metabolism
